One subsystem of SRR9220211.asm1 (Gibbons-Lab/2021_microbiome_course_data), a genome-scale metabolic model of an organism or community that the file does not name: 15 reactions and 11 genes.
The model file names no subsystems; reactions are grouped by the subsystem or pathway that their identifiers have in BiGG, VMH, KEGG or MetaCyc, so a group may be only a fragment of its pathway.

1. Acetyl-CoA acyltransferase (hexadecanoyl-CoA), (r)
   3-Oxooctadecanoyl-CoA + CoA ⇌ Acetyl-CoA + Palmitoyl-CoA (n-C16:0CoA)  (cytosol)
   Genes: k141_207_120

2. Acetyl-CoA C-acetyltransferase, EC 2.3.1.9
   2 Acetyl-CoA ⇌ Acetoacetyl-CoA + CoA  (cytosol)
   Genes: k141_207_120

3. Acetyl-CoA C-acyltransferase (butanoyl-CoA) (r), EC 2.3.1.16, 2.3.1.9
   Acetyl-CoA + Butanoyl-CoA ⇌ 3-Oxohexanoyl-CoA + CoA  (cytosol)
   Genes: k141_207_120

4. Acetyl-CoA C-acyltransferase (hexanoyl-CoA) (r), EC 2.3.1.9
   Acetyl-CoA + Hexanoyl-CoA (n-C6:0CoA) ⇌ 3-Oxooctanoyl-CoA + CoA  (cytosol)
   Genes: k141_207_120

5. Acetyl-CoA C-acyltransferase (octanoyl-CoA) (r), EC 2.3.1.16, 2.3.1.9
   Acetyl-CoA + Octanoyl-CoA (n-C8:0CoA) ⇌ 3-Oxodecanoyl-CoA + CoA  (cytosol)
   Genes: k141_207_120

6. Acetyl-CoA C-acyltransferase (decanoyl-CoA) (r), EC 2.3.1.9
   Acetyl-CoA + Decanoyl-CoA (n-C10:0CoA) ⇌ 3-Oxododecanoyl-CoA + CoA  (cytosol)
   Genes: k141_207_120

7. Acetyl-CoA C-acyltransferase (dodecanoyl-CoA) (r), EC 2.3.1.16, 2.3.1.9
   Acetyl-CoA + Dodecanoyl-CoA (n-C12:0CoA) ⇌ 3-Oxotetradecanoyl-CoA + CoA  (cytosol)
   Genes: k141_207_120

8. Acetyl-CoA C-acyltransferase (tetradecanoyl-CoA) (r), EC 2.3.1.155, 2.3.1.16, 2.3.1.9
   Acetyl-CoA + Tetradecanoyl-CoA (n-C14:0CoA) ⇌ 3-Oxohexadecanoyl-CoA + CoA  (cytosol)
   Genes: k141_207_120

9. Acetyl-CoA carboxylase, EC 6.4.1.2
   Acetyl-CoA + ATP + Bicarbonate → ADP + H+ + Malonyl CoA + Phosphate  (cytosol)
   Genes: k141_270_34 or k141_555_39 or k141_837_14 or (k141_270_34 and k141_555_37) or (k141_270_34 and k141_555_38) or (k141_270_34 and k141_555_39) or (k141_270_34 and k141_555_41) or (k141_555_37 and k141_555_39) or (k141_555_38 and k141_555_39) or (k141_555_39 and k141_555_41) or (k141_555_37 and k141_555_38 and k141_555_39 and k141_555_41) or (k141_555_37 and k141_555_38 and k141_555_39 and k141_555_41 and k141_837_14)

10. Malonyl-CoA-ACP transacylase, EC 2.3.1.-, 2.3.1.0, 2.3.1.39, 2.3.1.85, 2.3.1.86
   Acyl carrier protein + Malonyl CoA ⇌ CoA + Malonyl-[acyl-carrier protein]  (cytosol)
   Genes: k141_207_130 or k141_461_33 or k141_555_44 or (k141_458_79 and k141_461_33) or (k141_458_79 and k141_555_44)

11. Acetyl-CoA C-acyltransferase (3-oxovaleryl-CoA)
   Acetyl-CoA + Propanoyl-CoA ⇌ 3-Ocopentanoyl-CoA + CoA  (cytosol)
   Genes: k141_207_120

12. 3-hydroxyacyl-CoA dehydrogenase (3-hydroxyacyl-CoA dehydrogenase (3-oxovaleryl-CoA))
   3-Ocopentanoyl-CoA + H+ + NADH ⇌ 3-Hydroxypentoyl-CoA + NAD+  (cytosol)

13. Acyl-CoA dehydrogenase (hexanoyl-CoA), EC 1.3.99.3
   FAD + Hexanoyl-CoA (n-C6:0CoA) ⇌ FADH2 + Trans-Hex-2-enoyl-CoA  (cytosol)

14. Acyl-CoA dehydrogenase (tetradecanoyl-CoA), EC 1.3.3.6, 1.3.8.7, 1.3.8.8, 1.3.8.9, 1.3.99.-, 1.3.99.3
   FAD + Tetradecanoyl-CoA (n-C14:0CoA) ⇌ FADH2 + Trans-Tetradec-2-enoyl-CoA  (cytosol)

15. 3-cis-2-trans-enoyl-CoA isomerase, EC 5.3.3.8
   Tetradecenoyl-CoA (n-C14:1CoA) ⇌ Trans-Tetradec-2-enoyl-CoA  (cytosol)

Genes: k141_207_120, k141_270_34, k141_555_39, k141_837_14, k141_555_37, k141_555_38, k141_555_41, k141_207_130, k141_461_33, k141_555_44, k141_458_79

Subsystem: Membrane Lipid Metabolism